Glycolysis/gluconeogenesis in Escherichia coli O157 H7 str Sakai
Subsystem of AGORA2 Escherichia coli O157 H7 str Sakai, a genome-scale metabolic model of Escherichia coli O157 H7 str Sakai, version 2.01. It holds 33 reactions and 42 genes.

reaction | equation | compartment | EC | gene rule | PMID
6PHBG: 6-phospho-beta-glucosidase | H2O + Salicin 6-phosphate => 2-(Hydroxymethyl)phenol + D-Glucose 6-phosphate | cytosol | 3.2.1.86 | 386585.9.peg.3938 | -
G6PI: alpha-D-Glucose 6-phosphate ketol-isomerase | D-Glucose 6-phosphate <=> beta-D-glucose 6-phosphate | cytosol | 5.3.1.9 | 386585.9.peg.5229 | -
G6PI3: beta-D-Glucose 6-phosphate ketol-isomerase | beta-D-glucose 6-phosphate <=> D-Fructose 6-phosphate | cytosol | 5.3.1.9 | 386585.9.peg.5229 | -
PFK: Phosphofructokinase | ATP + D-Fructose 6-phosphate => ADP + D-Fructose 1,6-bisphosphate + H+ | cytosol | 2.7.1.11 | 386585.9.2543_23.peg or 386585.9.5062_22.peg | -
FBA: Fructose-Bisphosphate Aldolase | D-Fructose 1,6-bisphosphate <=> Dihydroxyacetone phosphate + Glyceraldehyde 3-phosphate | cytosol | 4.1.2.13 | 386585.9.3032_4.peg or 386585.9.3962_5.peg or 386585.9.4548_5.peg | -
TPI: Triose-Phosphate Isomerase | Dihydroxyacetone phosphate <=> Glyceraldehyde 3-phosphate | cytosol | 5.3.1.1 | 386585.9.5066_45.peg | -
GAPD: Glyceraldehyde-3-Phosphate Dehydrogenase | Glyceraldehyde 3-phosphate + NAD+ + phosphate <=> 3-Phospho-D-glyceroyl phosphate + H+ + NADH | cytosol | 1.2.1.12, 1.2.1.59 | 386585.9.peg.2123 or 386585.9.peg.2605 | -
ACYP: Acylphosphatase | 3-Phospho-D-glyceroyl phosphate + H2O => 3-Phospho-D-glycerate + H+ + phosphate | cytosol | 3.6.1.7 | 386585.9.peg.1177 | -
PGK: Phosphoglycerate Kinase | 3-Phospho-D-glycerate + ATP <=> 3-Phospho-D-glyceroyl phosphate + ADP | cytosol | 2.7.2.3 | 386585.9.3963_30.peg | -
PGM: Phosphoglycerate Mutase | D-Glycerate 2-phosphate <=> 3-Phospho-D-glycerate | cytosol | 5.4.2.1, 5.4.2.11, 5.4.2.12 | 386585.9.4706_34.peg or 386585.9.5601_33.peg or 386585.9.902_33.peg | -
FBP: Fructose-Bisphosphatase | D-Fructose 1,6-bisphosphate + H2O => D-Fructose 6-phosphate + phosphate | cytosol | 3.1.3.11 | 386585.9.3973_10.peg or 386585.9.5072_10.peg or 386585.9.5445_8.peg | -
PGI: Glucose-6-Phosphate Isomerase | D-Glucose 6-phosphate <=> D-Fructose 6-phosphate | cytosol | 5.3.1.9 | 386585.9.5229_27.peg | -
PGMT2: phosphoglucomutase | beta D-Glucose 1-phosphate <=> beta-D-glucose 6-phosphate | cytosol | 5.4.2.2 | 386585.9.peg.2001 | -
PGMT: Phosphoglucomutase | D-Glucose 1-phosphate <=> D-Glucose 6-phosphate | cytosol | 5.4.2.2, 5.4.2.5, 5.4.2.8 | 386585.9.peg.835 | -
6PHBG2: Salicin 6 phosphate glucohydrolase | H2O + Salicin 6-phosphate => 2-(Hydroxymethyl)phenol + beta-D-glucose 6-phosphate | cytosol | 3.2.1.86 | 386585.9.peg.3733 or 386585.9.peg.3938 | -
AB6PGH: Arbutin 6-phosphate glucohydrolase | Arbutin 6-phosphate + H2O => D-Glucose 6-phosphate + Hydroquinone | cytosol | 3.2.1.86 | 386585.9.peg.3938 | -
AB6PGH2: Arbutin 6-phosphate glucohydrolase | Arbutin 6-phosphate + H2O => beta-D-glucose 6-phosphate + Hydroquinone | cytosol | 3.2.1.86 | 386585.9.peg.3733 or 386585.9.peg.3938 | -
ACS: Acetyl Coenzyme A Synthetase | Acetate + ATP + CoA => Acetyl-CoA + AMP + Diphosphate | cytosol | 6.2.1.1 | 386585.9.peg.5277 | -
PDHbr: pyruvate dehydrogenase (dihydrolipoamide) reversible | S-Acetyldihydrolipoamide + CoA <=> Acetyl-CoA + dihydrolipoamide | cytosol | 2.3.1.12 | 386585.9.peg.217 | -
PDHc: pyruvate dehydrogenase (dihydrolipoamide dehydrogenase) | dihydrolipoamide + NAD+ => H+ + lipoamide + NADH | cytosol | 1.8.1.4 | 386585.9.peg.218 or 386585.9.peg.218 or 386585.9.peg.435 | -
ALCD2x: alcohol dehydrogenase (ethanol) | Ethanol + NAD+ <=> Acetaldehyde + H+ + NADH | cytosol | 1.1.1.1, 1.1.1.71 | 386585.9.peg.1842 or 386585.9.peg.2187 or 386585.9.peg.4677 or 386585.9.peg.473 or 386585.9.peg.5479 | -
BGLA1: 6-phospho-beta-glucosidase | 6-Phospho-beta-D-glucosyl-(1,4)-D-glucose + H2O => D-Glucose 6-phosphate + D-glucose | cytosol | 3.2.1.86 | 386585.9.peg.3938 | -
G1PP: Glucose-1-phosphatase | D-Glucose 1-phosphate + H2O <=> D-glucose + phosphate | cytosol | 3.1.3.10 | 386585.9.peg.1275 | -
GALM1r: aldose 1-epimerase (glucose), reversible | beta D-glucose <=> D-glucose | cytosol | 5.1.3.3 | 386585.9.peg.904 | -
HEX1: Hexokinase (D-Glucose:ATP) | ATP + D-glucose => ADP + D-Glucose 6-phosphate + H+ | cytosol | 2.7.1.1, 2.7.1.2 | 386585.9.peg.3412 | -
ENO: Enolase | D-Glycerate 2-phosphate <=> H2O + Phosphoenolpyruvate | cytosol | 4.2.1.11 | 386585.9.3803_3.peg | -
PYK: Pyruvate Kinase | ADP + H+ + Phosphoenolpyruvate => ATP + Pyruvate | cytosol | 2.7.1.40 | 386585.9.2496_36.peg or 386585.9.2688_36.peg | -
LDH_L: L-Lactate Dehydrogenase | L-lactate + NAD+ <=> H+ + NADH + Pyruvate | cytosol | 1.1.1.27 | 386585.9.peg.4698 | -
PPS: phosphoenolpyruvate synthase | ATP + H2O + Pyruvate => AMP + 2 H+ + Phosphoenolpyruvate + phosphate | cytosol | 2.7.9.2 | 386585.9.peg.2523 | -
FRUK: fructose-1-phosphate kinase | ATP + D-Fructose 1-phosphate => ADP + D-Fructose 1,6-bisphosphate + H+ | cytosol | 2.7.1.56 | 386585.9.peg.3189 | -
GLGC: glucose-1-phosphate adenylyltransferase | ATP + D-Glucose 1-phosphate + H+ => ADP alpha-D-glucoside(2-) + Diphosphate | cytosol | 2.7.7.27 | 386585.9.peg.4466 | -
HEXb: ATPD-glucose 6-phosphotransferase | ATP + beta D-glucose => ADP + beta-D-glucose 6-phosphate + H+ | cytosol | 2.7.1.1 | 386585.9.peg.3412 | -
PFK_2: Phosphofructokinase | ATP + D-Tagatose 6-phosphate => ADP + H+ + D-Tagatose 1,6-biphosphate | cytosol | 2.7.1.11 | 386585.9.peg.3189 or 386585.9.peg.5062 | -